GCF_039832195.1 (pascalaldo/bigg_models_data): Glycerophospholipid metabolism
Organism: an organism or community that the file does not name
12 reactions and 9 genes.
The model file names no subsystems; reactions are grouped by the subsystem or pathway that their identifiers have in BiGG, VMH, KEGG or MetaCyc, so a group may be only a fragment of its pathway.

1. Aldose reductase (acetol)
   Acetol cytosol + H+ + NADH -> (R)-Propane-1,2-diol + NAD+  (cytosol)

2. Cardiolipin synthase (n-C16:0)
   2 Phosphatidylglycerol (dihexadecanoyl, n-C16:0) <-> Cardiolipin (tetrahexadecanoyl, n-C16:0) + Glycerol  (cytosol)
   Genes: CLOINNGCF_039832195_14950

3. CLS
   CDP-1,2-dihexadecanoylglycerol + Phosphatidylglycerol (dihexadecanoyl, n-C16:0) <-> Cardiolipin (tetrahexadecanoyl, n-C16:0) + CMP + H+  (cytosol)

4. Diacylglycerol kinase (n-C16:0), EC 2.7.1.107
   1,2-Diacyl-sn-glycerol (dihexadecanoyl, n-C16:0) + ATP -> ADP + H+ + 1,2-dihexadecanoyl-sn-glycerol 3-phosphate  (cytosol)
   Genes: CLOINNGCF_039832195_10050

5. CDP-diacylglycerol synthetase (n-C16:0), EC 2.7.7.41
   CTP + H+ + 1,2-dihexadecanoyl-sn-glycerol 3-phosphate -> CDP-1,2-dihexadecanoylglycerol + Diphosphate  (cytosol)
   Genes: CLOINNGCF_039832195_02340 or CLOINNGCF_039832195_09305

6. Phosphatidylglycerol synthase (n-C16:0), EC 2.7.8.5
   CDP-1,2-dihexadecanoylglycerol + Glycerol 3-phosphate -> CMP + H+ + Phosphatidylglycerophosphate (dihexadecanoyl, n-C16:0)  (cytosol)
   Genes: CLOINNGCF_039832195_15650

7. Glycerol 3 phosphate dehydrogenase  NAD, EC 1.1.1.8, 1.1.1.94
   Dihydroxyacetone phosphate + H+ + NADH <-> Glycerol 3-phosphate + NAD+  (cytosol)
   Genes: CLOINNGCF_039832195_02080 or CLOINNGCF_039832195_09905 or CLOINNGCF_039832195_17290

8. Phosphatidylglycerol phosphate phosphatase (periplasm, n-C16:0), EC 3.1.3.27
   H2O + Phosphatidylglycerophosphate (dihexadecanoyl, n-C16:0) -> Phosphatidylglycerol (dihexadecanoyl, n-C16:0) + Phosphate  (periplasm)

9. Cardiolipin synthase (periplasmic, n-C16:0)
   2 Phosphatidylglycerol (dihexadecanoyl, n-C16:0) <-> Cardiolipin (tetrahexadecanoyl, n-C16:0) + Glycerol  (periplasm)

10. Cardiolipin hydrolase (periplasm, n-C16:0)
   Cardiolipin (tetrahexadecanoyl, n-C16:0) + H2O -> H+ + 1,2-dihexadecanoyl-sn-glycerol 3-phosphate + Phosphatidylglycerol (dihexadecanoyl, n-C16:0)  (periplasm)

11. Phosphatidate phosphatase (periplasmic, n-C16:0), EC 3.1.3.4
   H2O + 1,2-dihexadecanoyl-sn-glycerol 3-phosphate -> 1,2-Diacyl-sn-glycerol (dihexadecanoyl, n-C16:0) + Phosphate  (periplasm)

12. Sulfite reductase
   5 H+ + 3 NADH + Sulfite -> 3 H2O + Hydrogen sulfide + 3 NAD+  (cytosol)
   Genes: CLOINNGCF_039832195_13660

Genes: CLOINNGCF_039832195_14950, CLOINNGCF_039832195_10050, CLOINNGCF_039832195_02340, CLOINNGCF_039832195_09305, CLOINNGCF_039832195_02080, CLOINNGCF_039832195_09905, CLOINNGCF_039832195_17290, CLOINNGCF_039832195_15650, CLOINNGCF_039832195_13660